A KEGG organism pathway
Organism: Bdellovibrio bacteriovorus W (Prokaryotes > Bacteria > Bdellovibrionota > Bdellovibrio)
Projected from a reference pathway through KEGG orthologs, so not all of it need apply to this organism.

Genes
  BDW_06680: long-chain fatty-acid-CoA ligase [K01897; EC 6.2.1.3]
  BDW_11555: long-chain fatty-acid-CoA ligase [K01897; EC 6.2.1.3]
  BDW_05690: mevalonate kinase [K00869; EC 2.7.1.36]
  BDW_07780: Serine-pyruvate aminotransferase [K00830; EC 2.6.1.44, 2.6.1.45, 2.6.1.51]
  BDW_13495: isocitrate dehydrogenase [K00031; EC 1.1.1.42]
  BDW_13170: hydroxymethylglutaryl-CoA lyase [K01640; EC 4.1.3.4]
  BDW_06455: catalase [K03781; EC 1.11.1.6]
  BDW_01050: hypothetical protein [K04565; EC 1.15.1.1]
  BDW_13245: hypothetical protein [K04564; EC 1.15.1.1]

The pathway described above: Peroxisome - Bdellovibrio bacteriovorus W
KEGG pathway bbw04146
Class: Cellular Processes > Transport and catabolism

Peroxisomes are essential organelles that play a key role in redox signalling and lipid homeostasis. They contribute to many crucial metabolic processes such as fatty acid oxidation, biosynthesis of ether lipids and free radical detoxification. The biogenesis of peroxisomes starts with the early peroxins PEX3, PEX16 and PEX19 and proceeds via several steps. The import of membrane proteins into peroxisomes needs PEX19 for recognition, targeting and insertion via docking at PEX3. Matrix proteins in the cytosol are recognized by peroxisomal targeting signals (PTS) and transported to the docking complex at the peroxisomal membrane. Peroxisomes' deficiencies lead to severe and often fatal inherited peroxisomal disorders (PD). PDs are usually classified in two groups. The first group is disorders of peroxisome biogenesis which include Zellweger syndrome, and the second group is single peroxisomal enzyme deficiencies.
